A KEGG organism pathway
Organism: Aureimonas sp. AU20 (Prokaryotes > Bacteria > Alphaproteobacteria > Aureimonas)
The steps and any description are KEGG's general ones. This genome's genes are matched to them by orthology.

Reaction sequence 1 (genes listed for only part of it):
1. UDP-N-acetyl-alpha-D-glucosamine => UDP-3-O-(3-hydroxytetradecanoyl)-N-acetylglucosamine. (3R)-3-Hydroxytetradecanoyl-[acyl-carrier protein] + UDP-N-acetyl-alpha-D-glucosamine <=> Acyl-carrier protein + UDP-3-O-(3-hydroxytetradecanoyl)-N-acetylglucosamine (R04567, EC 2.3.1.129). Catalysed by UDP-N-acetylglucosamine acyltransferase: M673_11165.
2. UDP-3-O-(3-hydroxytetradecanoyl)-N-acetylglucosamine => UDP-3-O-(3-hydroxytetradecanoyl)-D-glucosamine. UDP-3-O-(3-hydroxytetradecanoyl)-N-acetylglucosamine + H2O <=> UDP-3-O-(3-hydroxytetradecanoyl)-D-glucosamine + Acetate (R04587, EC 3.5.1.108). Catalysed by UDP-3-O-[3-hydroxymyristoyl] N-acetylglucosamine deacetylase: M673_15270.
3. UDP-3-O-(3-hydroxytetradecanoyl)-D-glucosamine => UDP-2,3-bis(3-hydroxytetradecanoyl)glucosamine. UDP-3-O-(3-hydroxytetradecanoyl)-D-glucosamine + (3R)-3-Hydroxytetradecanoyl-[acyl-carrier protein] <=> UDP-2,3-bis(3-hydroxytetradecanoyl)glucosamine + Acyl-carrier protein (R04550, EC 2.3.1.191). Catalysed by UDP-3-O-[3-hydroxymyristoyl] glucosamine N-acyltransferase: M673_11155.
4. UDP-2,3-bis(3-hydroxytetradecanoyl)glucosamine => Lipid X. UDP-2,3-bis(3-hydroxytetradecanoyl)glucosamine + H2O <=> UMP + Lipid X (R04549, EC 3.6.1.54). Catalysed by UDP-2,3-diacylglucosamine hydrolase: M673_11170.
5. UDP-2,3-bis(3-hydroxytetradecanoyl)glucosamine + Lipid X => Lipid A disaccharide. UDP-2,3-bis(3-hydroxytetradecanoyl)glucosamine + Lipid X <=> UDP + Lipid A disaccharide (R04606, EC 2.4.1.182). Catalysed by lipid-A-disaccharide synthase: M673_11175.
6. Lipid A disaccharide => 2,3,2'3'-Tetrakis(3-hydroxytetradecanoyl)-D-glucosaminyl-1,6-beta-D-glucosamine 1,4'-bisphosphate. ATP + Lipid A disaccharide <=> ADP + 2,3,2'3'-Tetrakis(3-hydroxytetradecanoyl)-D-glucosaminyl-1,6-beta-D-glucosamine 1,4'-bisphosphate (R04657, EC 2.7.1.130). Catalysed by tetraacyldisaccharide 4'-kinase: M673_06600.
7. 2,3,2'3'-Tetrakis(3-hydroxytetradecanoyl)-D-glucosaminyl-1,6-beta-D-glucosamine 1,4'-bisphosphate => 3-Deoxy-D-manno-octulosonyl-lipid IV(A). 2,3,2'3'-Tetrakis(3-hydroxytetradecanoyl)-D-glucosaminyl-1,6-beta-D-glucosamine 1,4'-bisphosphate + CMP-3-deoxy-D-manno-octulosonate <=> 3-Deoxy-D-manno-octulosonyl-lipid IV(A) + CMP (R04658, EC 2.4.99.12). Catalysed by 3-deoxy-D-manno-octulosonic-acid transferase: M673_06595.
8. 3-Deoxy-D-manno-octulosonyl-lipid IV(A) => KDO2-lipid IVA. 3-Deoxy-D-manno-octulosonyl-lipid IV(A) + CMP-3-deoxy-D-manno-octulosonate <=> KDO2-lipid IVA + CMP (R05074, EC 2.4.99.13). Catalysed by 3-deoxy-D-manno-octulosonic-acid transferase: M673_06595.
9. KDO2-lipid IVA => Lauroyl-KDO2-lipid IV(A). Dodecanoyl-[acyl-carrier protein] + KDO2-lipid IVA <=> Lauroyl-KDO2-lipid IV(A) + Acyl-carrier protein (R05146, EC 2.3.1.241). Catalysed by Kdo2-lipid IVA lauroyltransferase/acyltransferase: M673_14155.
10. Lauroyl-KDO2-lipid IV(A) => KDO2-lipid A. Reaction R05075. No gene is listed for this step.

Further reactions:
  1-Dephospho-KDO2-lipid A => 1-PEtN-KDO2-lipid A. Phosphatidylethanolamine + 1-Dephospho-KDO2-lipid A <=> Diacylglycerol + 1-PEtN-KDO2-lipid A (R12202, EC 2.7.8.43). Catalysed by lipid A ethanolaminephosphotransferase: M673_21425.
  KDO2-lipid A => KDO2-lipid A 1-(2-aminoethyl diphosphate). Phosphatidylethanolamine + KDO2-lipid A <=> Diacylglycerol + KDO2-lipid A 1-(2-aminoethyl diphosphate) (R11555, EC 2.7.8.43). Catalysed by lipid A ethanolaminephosphotransferase: M673_21425.
  KDO2-lipid A 1-(2-aminoethyl diphosphate) => KDO2-lipid A 1,4'-bis(2-aminoethyl diphosphate). Phosphatidylethanolamine + KDO2-lipid A 1-(2-aminoethyl diphosphate) <=> Diacylglycerol + KDO2-lipid A 1,4'-bis(2-aminoethyl diphosphate) (R11557, EC 2.7.8.43). Catalysed by lipid A ethanolaminephosphotransferase: M673_21425.
  Octadecanoyl-[acyl-carrier protein] + H. pylori KDO2-lipid IVA <=> Stearoyl-KDO2-lipid IVA + Acyl-carrier protein (R12193, EC 2.3.1.-). Catalysed by Kdo2-lipid IVA lauroyltransferase/acyltransferase: M673_14155.
  3-Deoxy-D-manno-octulosonyl-lipid IV(A) + CMP-3-deoxy-D-manno-octulosonate <=> Di[3-deoxy-D-manno-octulosonyl]-lipid IV(A) + CMP (R06285, EC 2.4.99.13). Catalysed by 3-deoxy-D-manno-octulosonic-acid transferase: M673_06595.

Name of this pathway: Lipopolysaccharide biosynthesis - Aureimonas sp. AU20
KEGG pathway aua00540
Class: Metabolism > Glycan biosynthesis and metabolism

Lipopolysaccharide (LPS) is the major component of the outer membrane of Gram-negative bacteria consisting of three domains: a hydrophobic anchor called lipid A, a non-repeating core oligosaccharide (OS) and a repetitive glycan polymer called O-antigen or O-polysaccharide (O-PS). The enzymes for the biosynthesis of lipid A are well conserved among Gram-negative bacterial species. The core OS connecting lipid A with O-antigen is divided into inner and outer parts. Five core types, K-12 and R1-R4, are identified in Escherichia coli, with the common inner part composed of Kdo (ketodeoxyoctulosonic acid) and Hep (heptose) residues and the outer part made of various sugar residues. O-antigen is the most variable part used for serotyping of pathogenic Escherichia coli, where about 170 types are known. All three domains are involved in toxicity, pathogenicity, antimicrobial resistance and other activities.
